Exchange and demand reactions in Geobacillus kaustophilus HTA426
Subsystem of Geobacillus kaustophilus HTA426 SEED model (ModelSEED/ProjectNotebooks), a genome-scale metabolic model of Geobacillus kaustophilus HTA426. It holds 98 reactions.

Boundary reactions, extracellular, both ways: BIOT; Riboflavin; L-Methionine S-oxide; Phenylpropanoate; Urea; Thiamin; Na+; met-L-ala-L; L-Isoleucine; HYXN; Choline; Maltose; Carnitine; Ca2+; Vitamin B12r; H2O; ala-L-glu-L; D-Glucose; chromate; gly-asp-L; Gly-Cys; Fumarate; gly-pro-L; L-Lactate; L-Methionine; Sulfate; Succinate; D-Fructose; Thyminose; L-Glutamate; Amylotriose; Gly-Phe; D-Ribose; Uracil; Ferrichrome; Sucrose; Vitamin B12; Ornithine; L-Valine; Phosphate; Gly-Tyr; Nitrite; Glycerol; L-Tryptophan; NH3; XAN; D-Methionine; L-Alanine; Fe2+; Mn2+; Gly-Met; Mg; ala-L-Thr-L; D-Mannitol; Citrate; H+; Zn2+; Arsenite; Gly-Leu; Co2+; Gly-Gln; Xylose; L-Leucine; L-Proline; Ala-Leu; O2; Cu2+; Cd2+; L-Arginine; Molybdate; CO2; Cbl; L-alanylglycine; Arsenate; K+; L-methionine R-oxide; Ala-His; Spermidine; BET; Fe(III)dicitrate; CELB; Cl-; ala-L-asp-L; gly-glu-L; TRHL; L-Malate; Maltohexaose; gly-asn-L; fe3; N-Acetyl-D-glucosamine; L-Arabinose; Nitrate; Putrescine; L-Glutamine; Cys-Gly; Choline sulfate; Ala-Gln.
Boundary reactions, cytosol, both ways: Biomass.